One subsystem of GCF_900116735.1 (pascalaldo/bigg_models_data), a genome-scale metabolic model of an organism or community that the file does not name: 7 reactions and 3 genes.
The model file names no subsystems; reactions are grouped by the subsystem or pathway that their identifiers have in BiGG, VMH, KEGG or MetaCyc, so a group may be only a fragment of its pathway.

1. Deoxycytidine kinase, EC 2.7.1.145, 2.7.1.213, 2.7.1.74
   ATP + Deoxycytidine -> ADP + DCMP + H+  (cytosol)
   Genes: CLOINNGCF_900116735_10695
   Rhea 46040, 46041; KEGG R01666; MetaNetX MNXR95433

2. NAD kinase  GTP, EC 2.7.1.23
   GTP + Nicotinamide adenine dinucleotide -> GDP + H+ + Nicotinamide adenine dinucleotide phosphate  (cytosol)
   Genes: CLOINNGCF_900116735_06700
   MetaNetX MNXR101883

3. NAD kinase  dATP, EC 2.7.1.23
   DATP + Nicotinamide adenine dinucleotide -> DADP + H+ + Nicotinamide adenine dinucleotide phosphate  (cytosol)
   Genes: CLOINNGCF_900116735_06700
   MetaNetX MNXR101884

4. NAD kinase  dGTP, EC 2.7.1.23
   DGTP + Nicotinamide adenine dinucleotide -> DGDP + H+ + Nicotinamide adenine dinucleotide phosphate  (cytosol)
   Genes: CLOINNGCF_900116735_06700
   MetaNetX MNXR101885

5. NAD kinase  dCTP, EC 2.7.1.23
   DCTP + Nicotinamide adenine dinucleotide -> DCDP + H+ + Nicotinamide adenine dinucleotide phosphate  (cytosol)
   Genes: CLOINNGCF_900116735_06700
   MetaNetX MNXR101886

6. NAD kinase  dTTP, EC 2.7.1.23
   DTTP + Nicotinamide adenine dinucleotide -> DTDP + H+ + Nicotinamide adenine dinucleotide phosphate  (cytosol)
   Genes: CLOINNGCF_900116735_06700
   MetaNetX MNXR101887

7. Phosphoribosylaminoimidazole synthetase, EC 6.3.3.1
   ATP + 2-(Formamido)-N1-(5-phospho-D-ribosyl)acetamidine -> ADP + 5-amino-1-(5-phospho-D-ribosyl)imidazole + H+ + Phosphate  (cytosol)
   Genes: CLOINNGCF_900116735_21825
   Rhea 23032, 23033; MetaNetX MNXR138720

Subsystem: Nucleotides and nucleic acids